One subsystem of 35703.153 (emmamglass/ProbioticsAndWomensHealth), a genome-scale metabolic model of Citrobacter amalonaticus: 19 reactions and 29 genes.
The model file names no subsystems; reactions are grouped by the subsystem or pathway that their identifiers have in BiGG, VMH, KEGG or MetaCyc, so a group may be only a fragment of its pathway.
Identifiers like sen:SACE_5050 are KEGG genes, often of other species, which seem to stand in for this genome's matching genes.

reaction | equation | compartment | EC | gene rule | PMID
4-Carboxymuconolactone carboxy-lyase | 4-Carboxymuconolactone + H+ => 3-oxoadipate-enol-lactone + CO2 | cytosol | 4.1.1.44 | sen:SACE_5050 or caf:AL524_04440 or caf:AL524_14520 or amq:AMETH_1373 | -
4-Carboxymethylbut-3-en-4-olide enol-lactonohydrolase | 3-oxoadipate-enol-lactone + H2O <=> H+ + 3-Oxoadipate | cytosol | 3.1.1.24 | caf:AL524_14515 or nja:NSJP_3744 | -
Succinyl-CoA:3-oxoadipate CoA-transferase | 3-Oxoadipate + Succinyl-CoA <=> Succinate + 3-Oxoadipyl-CoA | cytosol | 2.8.3.6 | caf:AL524_14495 or caf:AL524_14500 | -
3-hydroxypimeloyl-CoA:NAD+ oxidoreductase | 3-Hydroxypimelyl-CoA + NAD <=> 3-Ketopimelyl-CoA + NADH + H+ | cytosol | 1.1.1.259 | caf:AL524_03680 or caf:AL524_10335 | -
dicarboxylate 3oxoacyl-coa thiolase (c7:0) | 3-Ketopimelyl-CoA + CoA <=> Glutaryl-CoA + Acetyl-CoA | cytosol | 2.3.1.- | caf:AL524_03675 or cfar:CI104_13795 or caf:AL524_10330 | -
rxn03896 | Hexahydrobenzoic acid + ATP + CoA => Cyclohexane-1-carboxyl-CoA + PPi + AMP + H+ | cytosol | 6.2.1.- | svc:STVA_16820 | -
4-Hydroxybenzoate,Nadph:Oxygen Oxidoreductase (3-Hydroxylating) | NADPH + O2 + H+ + 4-Hydroxybenzoate => Protocatechuate + H2O + NADP | cytosol | 1.14.13.2, 1.14.13.33 | caf:AL524_06795 | -
Protocatechuate:oxygen 3,4-oxidoreductase (decyclizing) | O2 + Protocatechuate => 3-Carboxy-cis,cis-muconate + 2 H+ | cytosol | 1.13.11.3 | caf:AL524_14740 or caf:AL524_14735 | -
4-Hydroxy-4-Methyl-2-Oxoglutarate Pyruvate-Lyase (Pyruvate-Forming) | Parapyruvate <=> 2 Pyruvate | cytosol | 4.1.3.17 | mll:B1R94_23490 | -
4-Carboxy-4-Hydroxy-2-Oxoadipate Oxaloacetate-Lyase (Pyruvate-Forming) | 4-Carboxy-4-hydroxy-2-oxoadipate <=> Pyruvate + Oxaloacetate | cytosol | 4.1.3.17 | mll:B1R94_23490 | -
2-Carboxy-2,5-dihydro-5-oxofuran-2-acetate lyase (decyclizing) | 4-Carboxymuconolactone => H+ + 3-Carboxy-cis,cis-muconate | cytosol | 5.5.1.2 | caf:AL524_18600 or caf:AL524_14510 | -
3-hydroxybenzoate,NADH:oxygen oxidoreductase (6-hydroxylating) | 3-Hydroxybenzoate + NADH + O2 + H+ => H2O + NAD + Gentisate | cytosol | 1.14.13.24 | caf:AL524_11385 | -
benzoate 1,2-dioxygenase | NADH + O2 + H+ + Benzoate => cis-1,2-dihydroxybenzoate + NAD | cytosol | 1.14.12.10 | caf:AL524_15070 or caf:AL524_15075 or caf:AL524_15080 | -
(1R,6S)-1,6-Dihydroxycyclohexa-2,4-Diene-1-Carboxylate:Nad+ Oxidoreductase (Decarboxylating) | cis-1,2-dihydroxybenzoate + NAD => Catechol + NADH + CO2 | cytosol | 1.3.1.25 | caf:AL524_15085 | -
Catechol:oxygen 1,2-oxidoreductase(decyclizing) | O2 + Catechol => cis,cis-Muconate + 2 H+ | cytosol | 1.13.11.1 | caf:AL524_15065 | -
2,5-Dihydro-5-oxofuran-2-acetate lyase (decyclizing) | cis,cis-Muconate + H+ <=> (+)-Muconolactone | cytosol | 5.5.1.1 | caf:AL524_15055 | -
(S)-5-oxo-2,5-dihydrofuran-2-acetate delta3-delat2-isomerase | (+)-Muconolactone => 3-oxoadipate-enol-lactone | cytosol | 5.3.3.4 | caf:AL524_15060 | -
rxn03898 | NADPH + O2 + H+ + Benzoate => NADP + cis-1,2-dihydroxybenzoate | cytosol | 1.14.12.10 | caf:AL524_15070 or caf:AL524_15075 or caf:AL524_15080 | -
4-oxalocrotonate tautomerase | 2-Hydroxymuconate <=> 4-Oxalocrotonate | cytosol | 5.3.2.-, 5.3.2.6 | caf:AL524_14975 | -

Genes: caf:AL524_03675, cfar:CI104_13795, caf:AL524_10330, sen:SACE_5050, caf:AL524_04440, caf:AL524_14520, amq:AMETH_1373, caf:AL524_15055, caf:AL524_14495, caf:AL524_14500, caf:AL524_03680, caf:AL524_10335, caf:AL524_14515, nja:NSJP_3744, svc:STVA_16820, caf:AL524_06795, caf:AL524_15060, caf:AL524_14740, caf:AL524_14735, mll:B1R94_23490, caf:AL524_18600, caf:AL524_14510, caf:AL524_11385, caf:AL524_15070, caf:AL524_15075, caf:AL524_15080, caf:AL524_14975, caf:AL524_15085, caf:AL524_15065

Subsystem: Benzoate degradation